SRR9220006.asm1 (Gibbons-Lab/2021_microbiome_course_data): Lysine metabolism
Organism: an organism or community that the file does not name
5 reactions and 3 genes.
The model file names no subsystems; reactions are grouped by the subsystem or pathway that their identifiers have in BiGG, VMH, KEGG or MetaCyc, so a group may be only a fragment of its pathway.

1. L-aminoadipate-semialdehyde dehydrogenase (NADH) (AASAD3), EC 1.2.1.31
   L 2 Aminoadipate 6 semialdehyde + H2O + NAD+ → L 2 Aminoadipate + 2 H+ + NADH  (cytosol)

2. 2 aminoadipate transaminase (AATA), EC 2.6.1.39
   2 Oxoadipate + L-Glutamate ⇌ L 2 Aminoadipate + 2-Oxoglutarate  (cytosol)
   Genes: k141_22_64 or k141_7_9

3. Glutaryl-CoA synthetase (GLCOAS), EC 6.2.1.6
   ATP + CoA + Glutarate → ADP + Glutaryl-CoA mitochondria + Phosphate  (cytosol)
   Genes: k141_22_96

4. Glutaryl CoAdihydrolipoamide S succinyltransferase (GLCOASYNT), EC 2.3.1.61
   S-Glutaryldihydrolipoamide + CoA ⇌ Dihydrolipoamide + Glutaryl-CoA mitochondria  (cytosol)

5. 2 Oxoadipatelipoamde 2 oxidoreductase decarboxylating and acceptor succinylating (OXOADLR), EC 1.2.4.2
   2 Oxoadipate + H+ + Lipoamide → S-Glutaryldihydrolipoamide + CO2  (cytosol)

Genes: k141_22_64, k141_7_9, k141_22_96